TBhypometabat3765Balanced (celawson87/reverseEcology): Isobutyryl-CoA to Propionyl-CoA Module|Isoleucine degradation|Branched chain amino acid degradation regulons
Organism: an organism or community that the file does not name
8 reactions and 4 genes.

1. Lauroyl-CoA:acetyl-CoA C-acyltransferase (rxn06510), EC 2.3.1.16
   Lauroyl-CoA + Acetyl-CoA <-> CoA + 3-Oxotetradecanoyl-CoA  (cytoplasm)
   Genes: kb|g.250091.CDS.1161 or kb|g.250091.CDS.1181 or kb|g.250091.CDS.1261 or kb|g.250091.CDS.825

2. Hexanoyl-CoA:acetyl-CoA C-acyltransferase (rxn03248), EC 2.3.1.16
   Acetyl-CoA + Hexanoyl-CoA <-> CoA + 3-Oxooctanoyl-CoA  (cytoplasm)
   Genes: kb|g.250091.CDS.1161 or kb|g.250091.CDS.1181 or kb|g.250091.CDS.1261 or kb|g.250091.CDS.825

3. Propanoyl-CoA:acetyl-CoA C-acyltransferase (rxn00676), EC 2.3.1.16
   Propionyl-CoA + Acetyl-CoA <-> CoA + 2-Methylacetoacetyl-CoA  (cytoplasm)
   Genes: kb|g.250091.CDS.1161 or kb|g.250091.CDS.1181 or kb|g.250091.CDS.1261 or kb|g.250091.CDS.825

4. myristoyl-CoA:acetylCoA C-myristoyltransferase (rxn02804), EC 2.3.1.16, 2.3.1.155
   Acetyl-CoA + Myristoyl-CoA <-> CoA + 3-Oxopalmitoyl-CoA  (cytoplasm)
   Genes: kb|g.250091.CDS.1161 or kb|g.250091.CDS.1181 or kb|g.250091.CDS.1261 or kb|g.250091.CDS.825

5. Acetyl-CoA:acetyl-CoA C-acetyltransferase (rxn00874), EC 2.3.1.9, 2.3.1.16
   Butyryl-CoA + Acetyl-CoA <-> CoA + 3-Oxohexanoyl-CoA  (cytoplasm)
   Genes: (kb|g.250091.CDS.1161 or kb|g.250091.CDS.1181 or kb|g.250091.CDS.1261 or kb|g.250091.CDS.825) or (kb|g.250091.CDS.1161 or kb|g.250091.CDS.1181 or kb|g.250091.CDS.1261 or kb|g.250091.CDS.825)

6. Decanoyl-CoA:acetyl-CoA C-acyltransferase (rxn03243), EC 2.3.1.16
   Acetyl-CoA + Decanoyl-CoA <-> CoA + 3-Oxododecanoyl-CoA  (cytoplasm)
   Genes: kb|g.250091.CDS.1161 or kb|g.250091.CDS.1181 or kb|g.250091.CDS.1261 or kb|g.250091.CDS.825

7. Acetyl-CoA:acetyl-CoA C-acetyltransferase (rxn00178), EC 2.3.1.16, 2.3.1.9
   2 Acetyl-CoA <-> CoA + Acetoacetyl-CoA  (cytoplasm)
   Genes: (kb|g.250091.CDS.1161 or kb|g.250091.CDS.1181 or kb|g.250091.CDS.1261 or kb|g.250091.CDS.825) or (kb|g.250091.CDS.1161 or kb|g.250091.CDS.1181 or kb|g.250091.CDS.1261 or kb|g.250091.CDS.825)

8. Octanoyl-CoA:acetyl-CoA C-acyltransferase (rxn02680), EC 2.3.1.16
   Acetyl-CoA + Octanoyl-CoA <-> CoA + 3-Oxodecanoyl-CoA  (cytoplasm)
   Genes: kb|g.250091.CDS.1161 or kb|g.250091.CDS.1181 or kb|g.250091.CDS.1261 or kb|g.250091.CDS.825

Genes: kb|g.250091.CDS.1161, kb|g.250091.CDS.1181, kb|g.250091.CDS.1261, kb|g.250091.CDS.825